Galactonic acid/Galactonate metabolism in an organism or community that the file does not name
Subsystem of Result_A_niger_iMA871 (ankueken/SCC), a genome-scale metabolic model of an organism or community that the file does not name. It holds 8 reactions and 2 genes.

1. Galactose 1-dehydrogenase
   NAD(+) + D-Galactose → NADH + D-Galactono-1,4-lactone

2. Galactose 1-dehydrogenase
   NADH + D-Galactono-1,4-lactone → NAD(+) + D-Galactose

3. 1,4-Lactonase (gamma-Lactonase)
   H2O + D-Galactono-1,4-lactone → D-Galactonate
   Genes: g212961

4. 1,4-Lactonase (gamma-Lactonase)
   D-Galactonate → H2O + D-Galactono-1,4-lactone
   Genes: g212961

5. Galactonate dehydratase
   D-Galactonate → H2O + 2-Dehydro-3-deoxy-D-galactonate
   Genes: g50500

6. Galactonate dehydratase
   H2O + 2-Dehydro-3-deoxy-D-galactonate → D-Galactonate
   Genes: g50500

7. 2-Dehydro-3-deoxy-D-galactonate aldolase
   2-Dehydro-3-deoxy-D-galactonate → D-Glyceraldehyde + Pyruvate

8. 2-Dehydro-3-deoxy-D-galactonate aldolase
   D-Glyceraldehyde + Pyruvate → 2-Dehydro-3-deoxy-D-galactonate

Genes: g212961, g50500